# Purine metabolism - Buchnera aphidicola G002 (Myzus persicae)
KEGG pathway bapg00230
Organism: Buchnera aphidicola G002 (Myzus persicae) (Prokaryotes > Bacteria > Enterobacteria > Buchnera)
Genes are placed on KEGG's reference pathway by orthology. The organism may not use every step.
Class: Metabolism > Nucleotide metabolism

Adenine ribonucleotide biosynthesis, IMP => ADP,ATP (module M00049, partly present)
Step 1: IMP => N6-(1,2-Dicarboxyethyl)-AMP. GTP + IMP + L-Aspartate <=> GDP + Orthophosphate + N6-(1,2-Dicarboxyethyl)-AMP (R01135, EC 6.3.4.4). Catalysed by adenylosuccinate synthase: pura (BUMPG002_CDS00039).
Step 2: N6-(1,2-Dicarboxyethyl)-AMP => AMP. N6-(1,2-Dicarboxyethyl)-AMP <=> Fumarate + AMP (R01083, EC 4.3.2.2). Catalysed by adenylosuccinate lyase: purb (BUMPG002_CDS00334).
Step 3: AMP <=> ADP. ATP + AMP <=> 2 ADP (R00127, EC 2.7.4.3). Catalysed by adenylate kinase: adk (BUMPG002_CDS00114).
Step 4: ADP <=> ATP. Reaction R00331. No gene is listed for this step.

Further reactions
1-(5'-Phosphoribosyl)-5-amino-4-(N-succinocarboxamide)-imidazole <=> 1-(5'-Phosphoribosyl)-5-amino-4-imidazolecarboxamide. 1-(5'-Phosphoribosyl)-5-amino-4-(N-succinocarboxamide)-imidazole <=> Fumarate + 1-(5'-Phosphoribosyl)-5-amino-4-imidazolecarboxamide (R04559, EC 4.3.2.2). Catalysed by adenylosuccinate lyase: purb.
1-(5'-Phosphoribosyl)-5-amino-4-imidazolecarboxamide => 1-(5'-Phosphoribosyl)-5-formamido-4-imidazolecarboxamide. 10-Formyltetrahydrofolate + 1-(5'-Phosphoribosyl)-5-amino-4-imidazolecarboxamide <=> Tetrahydrofolate + 1-(5'-Phosphoribosyl)-5-formamido-4-imidazolecarboxamide (R04560, EC 2.1.2.3). Catalysed by phosphoribosylaminoimidazolecarboxamide formyltransferase / IMP cyclohydrolase: purh (BUMPG002_CDS00556).
1-(5'-Phosphoribosyl)-5-formamido-4-imidazolecarboxamide <=> IMP. IMP + H2O <=> 1-(5'-Phosphoribosyl)-5-formamido-4-imidazolecarboxamide (R01127, EC 3.5.4.10). Catalysed by phosphoribosylaminoimidazolecarboxamide formyltransferase / IMP cyclohydrolase: purh.
Inosine <=> Hypoxanthine. Inosine + Orthophosphate <=> Hypoxanthine + alpha-D-Ribose 1-phosphate (R01863, EC 2.4.2.1). Catalysed by purine-nucleoside phosphorylase: deod (BUMPG002_CDS00063).
GMP <=> GDP. ATP + GMP <=> ADP + GDP (R00332, EC 2.7.4.8). Catalysed by guanylate kinase: gmk (BUMPG002_CDS00165).
Guanosine <=> Guanine. Guanosine + Orthophosphate <=> Guanine + alpha-D-Ribose 1-phosphate (R02147, EC 2.4.2.1). Catalysed by purine-nucleoside phosphorylase: deod.
D-Ribose 5-phosphate => 5-Phospho-alpha-D-ribose 1-diphosphate. ATP + D-Ribose 5-phosphate <=> AMP + 5-Phospho-alpha-D-ribose 1-diphosphate (R01049, EC 2.7.6.1). Catalysed by ribose-phosphate pyrophosphokinase: prsa (BUMPG002_CDS00427).
Hypoxanthine => IMP. IMP + Diphosphate <=> Hypoxanthine + 5-Phospho-alpha-D-ribose 1-diphosphate (R01132, EC 2.4.2.8). Catalysed by hypoxanthine phosphoribosyltransferase: hpt (BUMPG002_CDS00401).
Adenine <=> Deoxyadenosine. Deoxyadenosine + Orthophosphate <=> Adenine + 2-Deoxy-D-ribose 1-phosphate (R02557, EC 2.4.2.1). Catalysed by purine-nucleoside phosphorylase: deod.
dAMP <=> dADP. ATP + dAMP <=> ADP + dADP (R01547, EC 2.7.4.3). Catalysed by adenylate kinase: adk.
Deoxyinosine <=> Hypoxanthine. Deoxyinosine + Orthophosphate <=> Hypoxanthine + 2-Deoxy-D-ribose 1-phosphate (R02748, EC 2.4.2.1). Catalysed by purine-nucleoside phosphorylase: deod.
Adenosine <=> Adenine. Adenosine + Orthophosphate <=> Adenine + alpha-D-Ribose 1-phosphate (R01561, EC 2.4.2.1). Catalysed by purine-nucleoside phosphorylase: deod.
Xanthine => Xanthosine 5'-phosphate. Xanthosine 5'-phosphate + Diphosphate <=> Xanthine + 5-Phospho-alpha-D-ribose 1-diphosphate (R02142, EC 2.4.2.22, 2.4.2.8). Catalysed by hypoxanthine phosphoribosyltransferase: hpt; xanthine phosphoribosyltransferase: gpt (BUMPG002_CDS00346).
Xanthosine <=> Xanthine. Xanthosine + Orthophosphate <=> Xanthine + alpha-D-Ribose 1-phosphate (R02297, EC 2.4.2.1). Catalysed by purine-nucleoside phosphorylase: deod.
P1,P4-Bis(5'-adenosyl)tetraphosphate => ADP. P1,P4-Bis(5'-adenosyl)tetraphosphate + H2O <=> 2 ADP (R00125, EC 3.6.1.41). Catalysed by bis(5'-nucleosyl)-tetraphosphatase (symmetrical): apah (BUMPG002_CDS00454).
ADP => dADP. dADP + Thioredoxin disulfide + H2O <=> Thioredoxin + ADP (R02017, EC 1.17.4.1). Catalysed by ribonucleoside-diphosphate reductase alpha chain: nrda (BUMPG002_CDS00417); ribonucleoside-diphosphate reductase beta chain: nrdb (BUMPG002_CDS00418).
GMP => IMP. IMP + Ammonia + NADP+ <=> GMP + NADPH + H+ (R01134, EC 1.7.1.7). Catalysed by GMP reductase: guac (BUMPG002_CDS00391).
Guanine => GMP. GMP + Diphosphate <=> Guanine + 5-Phospho-alpha-D-ribose 1-diphosphate (R01229, EC 2.4.2.22, 2.4.2.8). Catalysed by hypoxanthine phosphoribosyltransferase: hpt; xanthine phosphoribosyltransferase: gpt.
GDP => dGDP. dGDP + Thioredoxin disulfide + H2O <=> GDP + Thioredoxin (R02019, EC 1.17.4.1). Catalysed by ribonucleoside-diphosphate reductase alpha chain: nrda; ribonucleoside-diphosphate reductase beta chain: nrdb.
dGMP <=> dGDP. ATP + dGMP <=> ADP + dGDP (R02090, EC 2.7.4.8). Catalysed by guanylate kinase: gmk.
N6-Succino-2-amino-2'-deoxyadenylate => dZMP. N6-Succino-2-amino-2'-deoxyadenylate <=> dZMP + Fumarate (R12851, EC 4.3.2.2). Catalysed by adenylosuccinate lyase: purb.
dZMP => dZDP. dZMP + ATP <=> dZDP + ADP (R12852, EC 2.7.4.8). Catalysed by guanylate kinase: gmk.
Deoxyguanosine <=> Guanine. Deoxyguanosine + Orthophosphate <=> Guanine + 2-Deoxy-D-ribose 1-phosphate (R01969, EC 2.4.2.1). Catalysed by purine-nucleoside phosphorylase: deod.
alpha-D-Ribose 1-phosphate <=> D-Ribose 5-phosphate (R01057, EC 5.4.2.7). Catalysed by phosphopentomutase: deob (BUMPG002_CDS00062).
Sulfate => Adenylyl sulfate. ATP + Sulfate <=> Diphosphate + Adenylyl sulfate (R00529, EC 2.7.7.4). Catalysed by sulfate adenylyltransferase subunit 1: cysn (BUMPG002_CDS00176); sulfate adenylyltransferase subunit 2: cysd (BUMPG002_CDS00175).
Adenylyl sulfate => 3'-Phosphoadenylyl sulfate. ATP + Adenylyl sulfate <=> ADP + 3'-Phosphoadenylyl sulfate (R00509, EC 2.7.1.25). Catalysed by adenylylsulfate kinase: cysc (BUMPG002_CDS00177).

Compounds on the reference map, across all species
ATP; ADP; CO2; Ammonia; AMP; GDP; Glycine; DNA; GTP; RNA; Glyoxylate; 3'-Phosphoadenylyl sulfate; Adenosine 3',5'-bisphosphate; Sulfate; L-Glutamine; ITP; Urea; IDP; D-Ribose 5-phosphate; 5-Phospho-alpha-D-ribose 1-diphosphate; IMP; dATP; GMP; Adenine; Carbamoyl phosphate; dADP; Oxalate; Adenosine; Adenylyl sulfate; Guanine; Hypoxanthine; dGTP; HCO3-; Inosine; ADP-ribose; Deoxyguanosine; dAMP; dGDP; dGMP; Urate; Xanthine; Guanosine; Allantoate; Deoxyadenosine; 3',5'-Cyclic AMP; (S)-Ureidoglycolate; alpha-D-Ribose 1-phosphate; Xanthosine 5'-phosphate; XTP; Oxalureate; 3',5'-Cyclic GMP; Guanosine 3',5'-bis(diphosphate); P1,P4-Bis(5'-adenosyl)tetraphosphate; P1,P4-Bis(5'-guanosyl) tetraphosphate; dIDP; dITP; 3'-AMP; Oxamate; Xanthosine; (S)-Ureidoglycine; (R)(-)-Allantoin; (S)-Allantoin; 2',3'-Cyclic AMP; N-Formiminoglycine; 5-Phosphoribosylamine; Aminoimidazole ribotide; Adenosine tetraphosphate; Inosine 5'-tetraphosphate; N6-(1,2-Dicarboxyethyl)-AMP; 5'-Phosphoribosylglycinamide; 5-Amino-4-imidazolecarboxyamide; 5'-Phosphoribosyl-N-formylglycinamide; P1,P4-Bis(5'-xanthosyl) tetraphosphate; Guanosine 3'-diphosphate 5'-triphosphate; 2-(Formamido)-N1-(5'-phosphoribosyl)acetamidine; 1-(5'-Phosphoribosyl)-5-amino-4-imidazolecarboxamide; 1-(5'-Phosphoribosyl)-5-formamido-4-imidazolecarboxamide; 1-(5-Phospho-D-ribosyl)-5-amino-4-imidazolecarboxylate; 1-(5'-Phosphoribosyl)-5-amino-4-(N-succinocarboxamide)-imidazole; 5-Aminoimidazole; Deoxyinosine; Urate-3-ribonucleoside; 5-Ureido-4-imidazole carboxylate; 5-Amino-4-imidazole carboxylate; Acetyl adenylate; Guanosine 3'-phosphate; 2',3'-Cyclic GMP; Imidazolone; 2'-Deoxyinosine 5'-phosphate; P1,P3-Bis(5'-adenosyl) triphosphate; 5'-Benzoylphosphoadenosine; 5'-Butyrylphosphoinosine; 5-Hydroxyisourate; 5-Hydroxy-2-oxo-4-ureido-2,5-dihydro-1H-imidazole-5-carboxylate; 5-Carboxyamino-1-(5-phospho-D-ribosyl)imidazole; N6-Succino-2-amino-2'-deoxyadenylate; dZMP; dZDP; dZTP; 8-Hydroxyadenine; 2,8-Dihydroxyadenine

Modules complete in this genome
PRPP biosynthesis, ribose-5P => PRPP (M00005)

Related pathways
Pentose phosphate pathway; Arginine biosynthesis; Alanine, aspartate and glutamate metabolism; Glycine, serine and threonine metabolism; Histidine metabolism; Glyoxylate and dicarboxylate metabolism; Thiamine metabolism; Riboflavin metabolism; Folate biosynthesis
